Recon2.v04 (opencobra/cobratoolbox): Ubiquinone synthesis
Organism: Homo sapiens
14 reactions and 4 genes.

- H+ + NADH + 3-(4-hydroxyphenyl)pyruvate -> NAD+ + 3-(4-hydroxyphenyl)lactate in the mitochondrion. 3-(4-hydroxyphenyl-)lactate formation (EC 1.1.1.222, 1.1.1.237), no gene assigned. PMID 11583838, 12232327. IT reaction involved in formation of 4-hydroxybenzoate from tyrosine.
- 3-(4-hydroxyphenyl)lactate -> H2O + trans-4-coumarate in the mitochondrion. 4-hydroxycinnamate formation (EC 4.2.1.-), no gene assigned. PMID 11583838, 12232327. IT reaction involved in formation of 4-hydroxybenzoate from tyrosine.
- CoA + ATP + trans-4-coumarate -> 4-coumaroyl-CoA(4-) + AMP + Diphosphate in the mitochondrion. p-coumaroyl-CoA formation (EC 6.2.1.12), no gene assigned. PMID 11583838, 12232327. IT reaction involved in formation of 4-hydroxybenzoate from tyrosine. (EC 6.2.1.12) .
- H2O + CoA + NAD+ + 4-coumaroyl-CoA(4-) -> H+ + NADH + 4-hydroxybenoyl-CoA + Acetyl-CoA in the mitochondrion. 4-hydroxybenzoyl-CoA formation, no gene assigned. PMID 11583838, 12232327. IT reaction involved in formation of 4-hydroxybenzoate from tyrosine.
- H2O + 4-hydroxybenoyl-CoA -> H+ + CoA + 4-hydroxybenzoate in the mitochondrion. 4-hydroxybenzoate formation (EC 3.1.2.23), no gene assigned. PMID 11583838, 12232327. IT reaction involved in formation of 4-hydroxybenzoate from tyrosine.
- 4-hydroxybenzoate + all trans Decaprenyl diphosphate -> 3-Decaprenyl-4-hydroxybenzoate + Diphosphate in the mitochondrion. Hydroxybenzoate Decaprenyltransferase (EC 2.5.1.39), encoded by COQ2. PMID 15153069, 1965190, 7380842. Used to make Ubiquinone-10 EC 2.5.1.- IT
- H+ + O2 + NADH + 3-Decaprenyl-4-hydroxybenzoate -> H2O + NAD+ + 3-Decaprenyl-4,5-dihdydroxybenzoate in the mitochondrion. Hydroxylation of 3-Decaprenyl-4-hydroxybenzoate (NADH), no gene assigned. PMID 11051212. Used to make Ubiquinone-10 enzyme has not been identified yet. IT
- 3-Decaprenyl-4,5-dihdydroxybenzoate + S-Adenosyl-L-methionine -> H+ + S-Adenosyl-L-homocysteine + 3-Decaprenyl-4-hydroxy-5-methoxybenzoate in the mitochondrion. dihydroxydecaprenylbenzoate methyltransferase (EC 2.1.1.114), encoded by COQ3. PMID 10777520, 1965190, 7380842. Used to make Ubiquinone-10 EC  2.1.1.114 IT
- H+ + 3-Decaprenyl-4-hydroxy-5-methoxybenzoate -> CO2 + 2-Decaprenyl-6-methoxyphenol in the mitochondrion. 3-Decaprenyl-4-hydroxy-5-methoxybenzoate  decarboxylation (EC 4.1.1), no gene assigned. PMID 11051212, 7380842. enzyme has not been identified yet IT
- O2 + 2-Decaprenyl-6-methoxyphenol -> H2O + 2-decaprenyl-6-methoxy-1,4-benzoquinone in the mitochondrion. Ubiquinone biosynthesis monooxgenase COQ6, encoded by (COQ6) or (COQ6). PMID 11051212, 1965190, 7380842. _1.13.12.- IT
- S-Adenosyl-L-methionine + 2-decaprenyl-6-methoxy-1,4-benzoquinone -> H+ + S-Adenosyl-L-homocysteine + 2-decaprenyl-6-methoxy-3-methyl-1,4-benzoquinone in the mitochondrion. Ubiquinone biosynthesis methyltransferase COQ5, no gene assigned. PMID 10777520, 1965190, 7380842.
- H+ + NADPH + O2 + 2-decaprenyl-6-methoxy-3-methyl-1,4-benzoquinone -> H2O + NADP+ + 2-decaprenyl-5-hydroxy-6-methoxy-3-methyl-1,4-benzoquinone in the mitochondrion. Ubiquinone biosynthesis COQ7, encoded by COQ7. PMID 11051212, 1965190, 7380842. _1.14.13.- IT
- S-Adenosyl-L-methionine + 2-decaprenyl-5-hydroxy-6-methoxy-3-methyl-1,4-benzoquinone -> H+ + S-Adenosyl-L-homocysteine + ubiquinone-10 in the mitochondrion. methyltransferase COQ3, encoded by COQ3. PMID 10777520, 11051212, 1965190, 7380842. _2.1.1.114 IT
- H+ + NADPH + O2 + 3-Decaprenyl-4-hydroxybenzoate -> H2O + NADP+ + 3-Decaprenyl-4,5-dihdydroxybenzoate in the mitochondrion. Hydroxylation of 3-Decaprenyl-4-hydroxybenzoate (NADPH), no gene assigned. PMID 11051212. Used to make Ubiquinone-10 enzyme has not been identified yet. IT

Genes: COQ3, COQ6, COQ7, COQ2